SRR9222419.asm1 (Gibbons-Lab/2021_microbiome_course_data): Aromatic Compound degradation
Organism: an organism or community that the file does not name
7 reactions and 7 genes.
The model file names no subsystems; reactions are grouped by the subsystem or pathway that their identifiers have in BiGG, VMH, KEGG or MetaCyc, so a group may be only a fragment of its pathway.

1. Benzaldehyde dehydrogenase (BZDH), EC 1.2.1.28, 1.2.1.29
   Benzaldehyde + H2O + NAD+ <-> Benzoate + 2 H+ + NADH  (cytosol)
   Genes: k141_372_30
   Rhea 11840, 11841; KEGG R01419, R01486; MetaNetX MNXR96365

2. Benzoate CoA ligase (BCOALIG), EC 6.2.1.25
   ATP + Benzoate + CoA + 4 H+ -> AMP + Benzoyl-CoA + Diphosphate  (cytosol)
   Genes: k141_327_5
   Rhea 10132, 10133; KEGG R01422; MetaNetX MNXR96223

3. Benzoylsuccinyl-CoA thiolase (BSCT)
   CoA + 4 H+ + O-Succinylbenzoyl-CoA <-> Benzoyl-CoA + Succinyl-CoA  (cytosol)
   MetaNetX MNXR96324

4. Benzylsuccinate synthase (BZSS), EC 4.1.99.11
   Fumarate + Toluene <-> Benzylsuccinate  (cytosol)
   Genes: k141_152_10 and k141_152_11
   Rhea 10416, 10417; KEGG R05598; MetaNetX MNXR96369

5. Phenylitaconyl-CoA hydratase (PICH), EC 4.2.1.-
   H2O + E-Phenylitaconyl-CoA <-> (Hydroxymethylphenyl)succinyl-CoA  (cytosol)
   Genes: k141_441_2
   KEGG R05599; MetaNetX MNXR102822

6. 2-[hydroxy(phenyl)methyl]-succinyl-CoA dehydrogenase (HMPSCD)
   (Hydroxymethylphenyl)succinyl-CoA + NAD+ <-> H+ + NADH + O-Succinylbenzoyl-CoA  (cytosol)
   Genes: k141_214_3 and k141_62_4
   MetaNetX MNXR100668

7. 4-hydroxybenzaldehyde dehydrogenase (VNDH_2), EC 1.2.1.28, 1.2.1.64
   4-Hydroxybenzaldehyde + H2O + NAD+ <-> 4-Hydroxybenzoate + 2 H+ + NADH  (cytosol)
   Genes: k141_372_30
   Rhea 20305, 20306; KEGG R01293; MetaNetX MNXR105209

Genes: k141_327_5, k141_372_30, k141_152_10, k141_152_11, k141_214_3, k141_62_4, k141_441_2